One subsystem of 682147.3 (emmamglass/bacterialvaginosis_interactions), a genome-scale metabolic model of Gardnerella vaginalis AMD: 9 reactions and 7 genes.
The model file names no subsystems; reactions are grouped by the subsystem or pathway that their identifiers have in BiGG, VMH, KEGG or MetaCyc, so a group may be only a fragment of its pathway.
The model names genes by KEGG entries, such as ica:Intca_0497. These are probably homologs, not this organism's own genes.

1. Udp-4-Deoxy-4-Formamido-L-Arabinose:Undecaprenyl-Phosphate 4-Deoxy-4-Formamido-L-Arabinosyltransferase, EC 2.4.2.-, 2.7.8.30
   UDP-L-Ara4FN + H+ + Undecaprenylphosphate ⇌ Undecaprenyl phosphate alpha-L-Ara4FN + UDP  (cytosol)
   Genes: ica:Intca_0497

2. chitobiose N-acetylglucosaminohydrolase, EC 3.2.1.52
   Chitobiose + H2O ⇌ 2 N-Acetyl-beta-D-glucosamine  (cytosol)
   Genes: vig:BKP57_05100 or rim:ROI_35740

3. UDP-N-acetylmuramate:NADP+ oxidoreductase, EC 1.1.1.158, 1.3.1.98
   UDP-MurNAc + NADP ⇌ UDP-N-acetylglucosamine enolpyruvate + NADPH + H+  (cytosol)
   Genes: gva:HMPREF0424_0240

4. UDP-N-acetylmuramate:NADP+ oxidoreductase, EC 1.1.1.158, 1.3.1.98
   UDP-MurNAc + NAD ⇌ NADH + H+ + UDP-N-acetylglucosamine enolpyruvate  (cytosol)
   Genes: gva:HMPREF0424_0240

5. Phosphoglucosamine Mutase, EC 5.4.2.10
   D-Glucosamine phosphate ⇌ D-Glucosamine1-phosphate  (cytosol)
   Genes: gva:HMPREF0424_1148

6. Glucosamine-1-Phosphate N-Acetyltransferase, EC 2.3.1.157
   Acetyl-CoA + D-Glucosamine1-phosphate → CoA + H+ + N-Acetyl-D-glucosamine1-phosphate  (cytosol)
   Genes: gva:HMPREF0424_1013

7. Udp-N-Acetylglucosamine Diphosphorylase, EC 2.7.7.23
   N-Acetyl-D-glucosamine1-phosphate + UTP ⇌ PPi + UDP-N-acetylglucosamine  (cytosol)
   Genes: gva:HMPREF0424_1013

8. Phosphoenolpyruvate:Udp-N-Acetyl-D-Glucosamine 1-Carboxyvinyl-Transferase, EC 2.5.1.7
   UDP-N-acetylglucosamine + Phosphoenolpyruvate → UDP-N-acetylglucosamine enolpyruvate + Phosphate  (cytosol)
   Genes: gva:HMPREF0424_0206

9. UDP-N-acetyl-D-glucosamine 2-epimerase, EC 5.1.3.14
   UDP-N-acetylglucosamine ⇌ UDP-N-acetyl-D-mannosamine  (cytosol)

Subsystem: Amino sugar and nucleotide sugar metabolism